Organism: Saccharomyces cerevisiae
Category: Metabolite Pathway / Metabolic

Description
The biosynthesis of cardiolipin (CL) begins in the endoplasmic reticulum. Glycerone phosphate interacts with an NADPH resulting in the release of NADP and glycerol 3-phosphate. Glycerol 3-phosphate reacts with glycerol-3-phosphate O-acyltransferase resulting in the release of 1-acyl-sn-glycerol 3-phosphate (lysophosphatidic acid or LysoPA). The resulting compound reacts with an acyl-CoA via lysophosphatidate acyltransferase, resulting in the release of a phosphatidic acid (PA or 1,2-diacyl-sn-glycerol 3-phosphate). Phosphatidic acid is transported to the mitochondrial outer membrane. Once in, it gets transported into the mitochondrial inner membrane. The phosphatidic acid reacts with cytidine triphosphate through a phosphatidate cytidyltransferase resulting in the release of a CDP-diacylglycerol (CDP-DG). The resulting compound reacts with a glycerol 3-phosphate through a CDP-diacylglycerol-glycerol-3-phosphate 3-phosphatidyltransferase resulting in the release of cytidine monophosphate and phosphatidylglycerophosphate (PGP). PGP reacts with phosphatidylglycerophosphatase GEP4 resulting in the release of phosphatidylglycerol (PG). PG reacts with a CDP-DG through a cardiolipin synthase resulting in the release of CL and cytidine monophosphate. Cardiolipin remodelling begins with the removal of an acyl chain to form 1-monolysocardiolipin (1-MLCL) via the lipase Cld1p. This is followed by the enzyme Taz1p transferring an acyl chain from a phospholipid (e.g. phosphatidylcholine) to reform cardiolipin.

Proteins
Glycerol-3-phosphate O-acyltransferase 2 (GPT2, P36148); Glycerol-3-phosphate O-acyltransferase 1 (SCT1, P32784); acyl-CoA:lyso-phospholipid acyltransferase (ALE1, Q08548); Probable 1-acyl-sn-glycerol-3-phosphate acyltransferase (SLC1, P33333); Lipase 4 (TGL4, P36165); Lysophosphatidic acid:oleoyl-CoA acyltransferase 1 (LOA1, Q06508); Lipase 5 (TGL5, Q12043); CDP-diacylglycerol--glycerol-3-phosphate 3-phosphatidyltransferase (PGS1, P25578); Phosphatidate cytidylyltransferase, mitochondrial (TAM41, P53230); Phosphatidylglycerophosphatase GEP4, mitochondrial (GEP4, P38812); Protein UPS1, mitochondrial (UPS1, Q05776); Mitochondrial distribution and morphology protein 34 (MDM34, P53083); Phosphatidate cytidylyltransferase (CDS1, P38221); Mitochondrial distribution and morphology protein 35 (MDM35, O60200); Maintenance of mitochondrial morphology protein 1 (MMM1, P41800); Mitochondrial distribution and morphology protein 10 (MDM10, P18409); Mitochondrial distribution and morphology protein 12 (MDM12, Q92328); Cardiolipin synthase (CMP-forming) (CRD1, Q07560); lipase Cldp1 (CENPK1137D_3078, N1P9W4); transacylase Taz1p (CENPK1137D_1833, N1NWI7)

Metabolites
(2E)-Hexadecenoyl-CoA; 1-MLCL(0:0/16:0/16:0/16:0); 1-palmitoylglycerol 3-phosphate; 2-MLCL(16:0/16:0/16:0/0:0); CDP-DG(14:1(11Z)/14:1(11Z)); CDP-DG(15:1(9Z)/27:0); CL(14:1(11Z)/14:1(11Z)/15:1(9Z)/27:0); Coenzyme A; Cytidine monophosphate; Cytidine triphosphate; Glycerol 3-phosphate; Glycerone phosphate; Hydrogen Ion; NADP; NADPH; PA(14:1(11Z)/14:1(11Z)); PG(16:0/16:0); PGP(16:0/16:0); Palmityl-CoA; Phosphate; Pyrophosphate; Water

Steps
1. Hydrogen Ion + Glycerone phosphate + NADPH => NADP + Glycerol 3-phosphate
2. (2E)-Hexadecenoyl-CoA + Glycerol 3-phosphate => Coenzyme A + 1-palmitoylglycerol 3-phosphate; enzyme: Glycerol-3-phosphate O-acyltransferase (GPT2, SCT1)
3. Palmityl-CoA + 1-palmitoylglycerol 3-phosphate => Coenzyme A + PA(14:1(11Z)/14:1(11Z)); enzyme: oleoyl-CoA: lysophosphatidate acyltransferase (LOA1, ALE1, TGL4, SLC1, TGL5)
4. Transport: PA(14:1(11Z)/14:1(11Z)) [Mitochondrial Outer Membrane] => PA(14:1(11Z)/14:1(11Z)) [Inner Membrane]; transporter: Ups1/Mdm35p heterodimer (UPS1, MDM35)
5. Transport: PA(14:1(11Z)/14:1(11Z)) [Endoplasmic Reticulum] => PA(14:1(11Z)/14:1(11Z)) [Mitochondrial Outer Membrane]; transporter: ERMES COMPLEX (MMM1, MDM12, MDM10, MDM34)
6. Cytidine triphosphate + PA(14:1(11Z)/14:1(11Z)) + Hydrogen Ion => Pyrophosphate + CDP-DG(14:1(11Z)/14:1(11Z)); enzyme: Phosphatidate cytidylyltransferase (CDS1, TAM41); EC 2.7.7.41
7. CDP-DG(14:1(11Z)/14:1(11Z)) + Glycerol 3-phosphate => Cytidine monophosphate + PGP(16:0/16:0) + Hydrogen Ion; enzyme: CDP-diacylglycerol--glycerol-3-phosphate 3-phosphatidyltransferase (PGS1); EC 2.7.8.5
8. Water + PGP(16:0/16:0) => PG(16:0/16:0) + Phosphate; enzyme: Phosphatidylglycerophosphatase GEP4, mitochondrial (GEP4); EC 3.1.3.27
9. PG(16:0/16:0) + CDP-DG(15:1(9Z)/27:0) => Cytidine monophosphate + CL(14:1(11Z)/14:1(11Z)/15:1(9Z)/27:0) + Hydrogen Ion; enzyme: Cardiolipin synthase (CMP-forming) (CRD1); EC 2.7.8.41
10. CL(14:1(11Z)/14:1(11Z)/15:1(9Z)/27:0) => CL(14:1(11Z)/14:1(11Z)/15:1(9Z)/27:0) (the change is not specified)
11. CL(14:1(11Z)/14:1(11Z)/15:1(9Z)/27:0) => 1-MLCL(0:0/16:0/16:0/16:0); enzyme: lipase Cldp1 (CENPK1137D_3078)
12. 1-MLCL(0:0/16:0/16:0/16:0) => 2-MLCL(16:0/16:0/16:0/0:0)
13. 2-MLCL(16:0/16:0/16:0/0:0) => 2-MLCL(16:0/16:0/16:0/0:0) (the change is not specified)
14. 2-MLCL(16:0/16:0/16:0/0:0) => CL(14:1(11Z)/14:1(11Z)/15:1(9Z)/27:0); enzyme: transacylase Taz1p (CENPK1137D_1833)

References
PMID 8196651, PMID 7961476, PMID 15210723, PMID 7476212, PMID 8789261, PMID 9169874, PMID 11544256, PMID 8196765, PMID 24374639, PMID 7608137, PMID 1332308, PMID 8972579, PMID 8203164

Pathway: Cardiolipin Biosynthesis CL(14:1(11Z)/14:1(11Z)/15:1(9Z)/27:0) (SMP0008526, PW009384)